bin_001 (David-Lee86/min-com-choc): thiamine diphosphate biosynthesis III (Staphylococcus)
Organism: an organism or community that the file does not name
3 reactions and 3 genes.

- 2-(2-carboxy-4-methylthiazol-5-yl)ethyl phosphate + 4-amino-2-methyl-5-(diphosphooxymethyl)pyrimidine + 2 H+ → thiamine phosphate + CO2 + diphosphate in the cytosol. 2-methyl-4-amino-5-hydroxymethylpyrimidine-diphosphate:2-(2-carboxy-4-methylthiazol-5-yl)ethyl phosphate 2-methyl-4-aminopyrimidine-5-methenyltransferase, encoded by (bin_001_contig8_199762_200376_+) or (bin_001_contig18_97670_98047_-).
- thiamine phosphate + H2O → thiamine + phosphate in the cytosol. acid phosphatase, no gene assigned.
- thiamine + ATP → H+ + thiamine diphosphate + AMP in the cytosol. ATP:thiamin pyrophosphotransferase, encoded by bin_001_contig8_319326_320150_+.

Genes: bin_001_contig8_319326_320150_+, bin_001_contig8_199762_200376_+, bin_001_contig18_97670_98047_-